BiGGr 562_61462: Cysteine Metabolism
Organism: Escherichia coli (genome 562.61462)
12 reactions and 20 genes.
The model file names no subsystems; reactions are grouped by the subsystem or pathway that their identifiers have in BiGG, VMH, KEGG or MetaCyc, so a group may be only a fragment of its pathway.

1. Sulfate adenyltransferase, EC 2.7.7.4
   ATP(4-) + GTP(4-) + H2O + sulfate => 5'-adenylyl sulfate(2-) + GDP(3-) + phosphate + diphosphate(3-)  (cytosol)
   Genes: NKLFFJBJ_03176 and NKLFFJBJ_03175

2. adenylyl-sulfate kinase, EC 2.7.1.25
   5'-adenylyl sulfate(2-) + ATP(4-) => ADP(3-) + hydron + 3'-phosphonato-5'-adenylyl sulfate(4-)  (cytosol)
   Genes: NKLFFJBJ_03174

3. sulfite reductase (NADPH2), EC 1.8.1.2
   5 hydron + 3 NADPH(4-) + sulfite => 3 H2O + hydrogen sulfide + 3 NADP(3-)  (cytosol)
   Genes: NKLFFJBJ_03190 and NKLFFJBJ_03189

4. cysteine synthase, EC 2.5.1.47, 2.5.1.65
   O-acetyl-L-serine + hydrogen sulfide => acetate + L-cysteine zwitterion + hydron  (cytosol)
   Genes: NKLFFJBJ_02825 or NKLFFJBJ_02818

5. Cysteine Desulfhydrase, EC 4.4.1.1, 4.4.1.28, 4.4.1.8
   L-cysteine zwitterion + H2O => hydrogen sulfide + ammonium + pyruvate  (cytosol)
   Genes: NKLFFJBJ_03480 or NKLFFJBJ_04249

6. cysteine transaminase irreversible, EC 2.6.1.1, 2.6.1.3
   2-oxoglutarate(2-) + L-cysteine zwitterion => L-glutamate(1-) + 3-mercaptopyruvate  (cytosol)
   Genes: NKLFFJBJ_01176

7. 3-mercaptopyruvate sulfurtransferase, EC 2.8.1.2
   hydrogen cyanide + 3-mercaptopyruvate => hydron + pyruvate + thiocyanate  (cytosol)
   Genes: NKLFFJBJ_02932

8. L-cysteine sulfinic acid desulfurase, EC 4.1.1.12, 4.4.1.1
   3-sulfinato-L-alaninate(2-) + 2 hydron => L-alanine + sulfur dioxide  (cytosol)
   Genes: NKLFFJBJ_03241 or NKLFFJBJ_02016

9. serine O-acetyltransferase, EC 2.3.1.30
   acetyl-CoA(4-) + L-serine <=> O-acetyl-L-serine + coenzyme A(4-)  (cytosol)
   Genes: NKLFFJBJ_04124

10. 3',5'-bisphosphate nucleotidase, EC 3.1.3.7, 3.1.3.97
   H2O + adenosine 3',5'-bismonophosphate(4-) => adenosine 5'-monophosphate(2-) + phosphate  (cytosol)
   Genes: NKLFFJBJ_04808

11. alanyl aminopeptidase (cys-gly), EC 3.4.11.1, 3.4.11.2, 3.4.11.23
   L-cysteinylglycine zwitterion + H2O => L-cysteine zwitterion + glycine  (cytosol)
   Genes: NKLFFJBJ_01180 or NKLFFJBJ_04853 or NKLFFJBJ_02934 or NKLFFJBJ_00425

12. D-cysteine desulfhydrase, EC 4.4.1.15
   D-cysteine zwitterion + H2O => hydrogen sulfide + ammonium + pyruvate  (cytosol)
   Genes: NKLFFJBJ_02262

Genes: NKLFFJBJ_03480, NKLFFJBJ_04249, NKLFFJBJ_03176, NKLFFJBJ_03175, NKLFFJBJ_04124, NKLFFJBJ_02825, NKLFFJBJ_02818, NKLFFJBJ_04808, NKLFFJBJ_03190, NKLFFJBJ_03189, NKLFFJBJ_03174, NKLFFJBJ_02932, NKLFFJBJ_01180, NKLFFJBJ_04853, NKLFFJBJ_02934, NKLFFJBJ_00425, NKLFFJBJ_03241, NKLFFJBJ_02016, NKLFFJBJ_02262, NKLFFJBJ_01176